Valine, leucine, and isoleucine metabolism in an organism or community that the file does not name
Subsystem of SRR9206081.asm1 (Gibbons-Lab/2021_microbiome_course_data), a genome-scale metabolic model of an organism or community that the file does not name. It holds 21 reactions and 21 genes.
The model file names no subsystems; reactions are grouped by the subsystem or pathway that their identifiers have in BiGG, VMH, KEGG or MetaCyc, so a group may be only a fragment of its pathway.

1. Dihydroxy-acid dehydratase (2,3-dihydroxy-3-methylbutanoate), EC 4.2.1.9
   (R)-2,3-Dihydroxy-3-methylbutanoate → 3-Methyl-2-oxobutanoate + H2O  (cytosol)
   Genes: k141_133_196

2. 2-isopropylmalate synthase, EC 2.3.3.13
   3-Methyl-2-oxobutanoate + Acetyl-CoA + H2O → 3-Carboxy-3-hydroxy-4-methylpentanoate + CoA + H+  (cytosol)
   Genes: k141_25_2 or k141_25_5

3. 2-isopropylmalate hydratase, EC 4.2.1.33
   2-Isopropylmaleate + H2O ⇌ 3-Carboxy-3-hydroxy-4-methylpentanoate  (cytosol)
   Genes: k141_25_3 or k141_25_4 or (k141_25_3 and k141_25_4)

4. Valine transaminase, EC 2.6.1.42, 2.6.1.6
   2-Oxoglutarate + L-Valine ⇌ 3-Methyl-2-oxobutanoate + L-Glutamate  (cytosol)
   Genes: k141_22_29 or k141_44_94

5. Valine-pyruvate aminotransferase, EC 2.6.1.66
   3-Methyl-2-oxobutanoate + L-Alanine ⇌ Pyruvate + L-Valine  (cytosol)
   Genes: k141_120_32

6. 2-aceto-2-hydroxybutanoate synthase, EC 2.2.1.6
   2-Oxobutanoate + H+ + Pyruvate → (S)-2-Aceto-2-hydroxybutanoate + CO2  (cytosol)
   Genes: k141_133_195 or k141_64_45 or k141_85_18 or k141_96_14 or (k141_133_195 and k141_64_45) or (k141_64_45 and k141_85_18)

7. Ketol-acid reductoisomerase (2-Acetolactate), EC 1.1.1.86
   (S)-2-Aceto-2-hydroxybutanoate + H+ + NADPH ⇌ (R)-2,3-Dihydroxy-3-methylpentanoate + NADP+  (cytosol)
   Genes: k141_133_192

8. Dihydroxy-acid dehydratase (2,3-dihydroxy-3-methylpentanoate), EC 4.2.1.9
   (R)-2,3-Dihydroxy-3-methylpentanoate → (S)-3-Methyl-2-oxopentanoate + H2O  (cytosol)
   Genes: k141_133_196

9. Isoleucine transaminase, EC 2.6.1.42
   2-Oxoglutarate + L-Isoleucine ⇌ (S)-3-Methyl-2-oxopentanoate + L-Glutamate  (cytosol)
   Genes: k141_44_94

10. Leucine transaminase, EC 2.6.1.42, 2.6.1.6, 2.6.1.67
   2-Oxoglutarate + L-Leucine ⇌ 4-Methyl-2-oxopentanoate + L-Glutamate  (cytosol)
   Genes: k141_44_94

11. Leucine transaminase (irreversible), EC 2.6.1.42, 2.6.1.6, 2.6.1.67
   4-Methyl-2-oxopentanoate + L-Glutamate → 2-Oxoglutarate + L-Leucine  (cytosol)
   Genes: k141_44_52

12. Acetolactate synthase, EC 2.2.1.6
   H+ + 2 Pyruvate → (S)-2-Acetolactate + CO2  (cytosol)
   Genes: k141_133_195 or k141_64_45 or k141_85_18 or k141_96_14 or (k141_133_195 and k141_64_45) or (k141_64_45 and k141_85_18)

13. Ketol-acid reductoisomerase (2,3-dihydroxy-3-methylbutanoate), EC 1.1.1.383, 1.1.1.86
   (R)-2,3-Dihydroxy-3-methylbutanoate + NADP+ ⇌ (S)-2-Acetolactate + H+ + NADPH  (cytosol)
   Genes: k141_133_192

14. IBHH
   2 methylbutyraldehyde + NADH ⇌ H+ + Isobutanol + NAD+  (cytosol)
   Genes: k141_2_22

15. 3-isopropylmalate dehydrogenase, EC 1.1.1.85
   3-Carboxy-2-hydroxy-4-methylpentanoate + NAD+ → 3-Carboxy-4-methyl-2-oxopentanoate + H+ + NADH  (cytosol)
   Genes: k141_133_189 or k141_25_6

16. 2-Oxo-4-methyl-3-carboxypentanoate decarboxylation, EC 1.1.1.85
   3-Carboxy-4-methyl-2-oxopentanoate + H+ → 4-Methyl-2-oxopentanoate + CO2  (cytosol)
   Genes: k141_133_189 or k141_25_6 (can also be spontaneous)

17. 3-isopropylmalate dehydratase, EC 4.2.1.33
   3-Carboxy-2-hydroxy-4-methylpentanoate ⇌ 2-Isopropylmaleate + H2O  (cytosol)
   Genes: k141_25_3 or k141_25_4 or (k141_25_3 and k141_25_4)

18. Isovaleryl CoA synthetase
   3-Methylbutanoic acid + ATP + CoA → AMP + Isovaleryl-CoA + Diphosphate  (cytosol)
   Genes: k141_125_41

19. MB2CFO
   FAD + 2-methylbutanoyl-CoA → Trans-2-Methylbut-2-enoyl-CoA + FADH2 + 4 H+  (cytosol)
   Genes: k141_85_3

20. L-threonine deaminase, EC 4.3.1.19
   L-Threonine → 2-Oxobutanoate + Ammonium  (cytosol)
   Genes: k141_133_195 or k141_19_4 or k141_88_20

21. Isoleucine biosynthesi step i
   2-Oxobutanoate + Hydroxy ethyl Thiamin diphosphate → (S)-2-Aceto-2-hydroxybutanoate + Thiamine diphosphate  (cytosol)
   Genes: k141_133_195